# Vitamin B6 metabolism - Mycobacterium tuberculosis CTRI-2
KEGG pathway mto00750
Organism: Mycobacterium tuberculosis CTRI-2 (Prokaryotes > Bacteria > Actinomycetota > Mycobacterium)
The steps and any description are KEGG's general ones. This genome's genes are matched to them by orthology.
Class: Metabolism > Metabolism of cofactors and vitamins

## Reactions
  2-Oxo-3-hydroxy-4-phosphobutanoate <=> O-Phospho-4-hydroxy-L-threonine. O-Phospho-4-hydroxy-L-threonine + 2-Oxoglutarate <=> 2-Oxo-3-hydroxy-4-phosphobutanoate + L-Glutamate (R05085, EC 2.6.1.52). Catalysed by phosphoserine aminotransferase: serC (MTCTRI2_0907).
  Pyridoxine phosphate => Pyridoxal phosphate. Pyridoxine phosphate + Oxygen <=> Hydrogen peroxide + Pyridoxal phosphate (R00278, EC 1.4.3.5). Catalysed by pyridoxamine 5'-phosphate oxidase: pdxH (MTCTRI2_2656).
  D-Ribose 5-phosphate + D-Glyceraldehyde 3-phosphate + L-Glutamine => Pyridoxal phosphate. D-Ribose 5-phosphate + D-Glyceraldehyde 3-phosphate + L-Glutamine <=> Pyridoxal phosphate + L-Glutamate + 3 H2O + Orthophosphate (R10089, EC 4.3.3.6). Catalysed by pyridoxal 5'-phosphate synthase pdxS subunit: MTCTRI2_2655; pyridoxal 5'-phosphate synthase pdxT subunit: MTCTRI2_2653.
  O-Phospho-4-hydroxy-L-threonine => 4-Hydroxy-L-threonine. O-Phospho-4-hydroxy-L-threonine + H2O <=> 4-Hydroxy-L-threonine + Orthophosphate (R05086, EC 4.2.3.1). Catalysed by threonine synthase: thrC (MTCTRI2_1328).
  Pyridoxine <=> Pyridoxal. Pyridoxine + Oxygen <=> Pyridoxal + Hydrogen peroxide (R01711, EC 1.4.3.5). Catalysed by pyridoxamine 5'-phosphate oxidase: pdxH.
  Pyridoxamine phosphate => Pyridoxal phosphate. Pyridoxamine phosphate + H2O + Oxygen <=> Pyridoxal phosphate + Ammonia + Hydrogen peroxide (R00277, EC 1.4.3.5). Catalysed by pyridoxamine 5'-phosphate oxidase: pdxH.
  Pyridoxamine <=> Pyridoxal. Pyridoxamine + H2O + Oxygen <=> Pyridoxal + Ammonia + Hydrogen peroxide (R01710, EC 1.4.3.5). Catalysed by pyridoxamine 5'-phosphate oxidase: pdxH.

## Compounds on the reference map, across all species
Pyridoxal phosphate; L-Glutamine; D-Ribose 5-phosphate; D-Glyceraldehyde 3-phosphate; Succinate semialdehyde; Pyridoxal; Glycolaldehyde; D-Erythrose 4-phosphate; Pyridoxine; Pyridoxamine; Pyridoxine phosphate; Pyridoxamine phosphate; 4-Pyridoxate; 4-Pyridoxolactone; 2-(Acetamidomethylene)succinate; 3-Hydroxy-2-methylpyridine-5-carboxylate; 4-Phospho-D-erythronate; 2-(Hydroxymethyl)-4-oxobutanoate; 3-Hydroxy-2-methylpyridine-4,5-dicarboxylate; 2-(Hydroxymethyl)-3-(acetamidomethylene)succinate; 3-Hydroxy-4-hydroxymethyl-2-methylpyridine-5-carboxylate; 2-Methyl-3-hydroxy-5-formylpyridine-4-carboxylate; Isopyridoxal; 5-Pyridoxolactone; 2-Oxo-3-hydroxy-4-phosphobutanoate; O-Phospho-4-hydroxy-L-threonine; 4-Hydroxy-L-threonine; 2-Amino-3-oxo-4-phosphonooxybutyrate; 3-Amino-2-oxopropyl phosphate

## Modules complete in this genome
  Pyridoxal phosphate biosynthesis, R5P + glyceraldehyde-3P + glutamine => pyridoxal-P (M00916)

## Related pathways
  Glycolysis / Gluconeogenesis; Pentose phosphate pathway; Glyoxylate and dicarboxylate metabolism; Butanoate metabolism; Thiamine metabolism
